One subsystem of Model Exported from COBRA Toolbox (emilpaulitz/PCM), a genome-scale metabolic model of an organism or community that the file does not name: 3 reactions and 8 genes.

1. alpha-D-Glucose 6-phosphate ketol-isomerase, EC 5.3.1.9
   alpha-D-Glucose 6-phosphate <-> D-Fructose 6-phosphate  (chloroplast)
   Genes: HHK36_003933

2. Phosphoglucomutase, EC 5.4.2.2
   beta-D-glucose 6-phosphate <-> Glucose 1-phosphate  (chloroplast)
   Genes: lcl_JABCRI010000005.1_prot_KAF8405665.1_40
   KEGG R08639

3. G1P adenylyltransferase, EC 2.7.7.27
   Adenosine 5-triphosphate + H+, proton + Glucose 1-phosphate -> Diphosphate, Pyrophosphate + ADP-Glucose  (chloroplast)
   Genes: (At1g05610 and At1g27680) or (At1g05610 and At2g21590) or (At1g05610 and At4g39210) or (At1g05610 and At5g19220) or (At1g27680 and lcl_JABCRI010000001.1_prot_KAF8414313.1_2266) or (At2g21590 and lcl_JABCRI010000001.1_prot_KAF8414313.1_2266) or (At4g39210 and lcl_JABCRI010000001.1_prot_KAF8414313.1_2266) or (At5g19220 and lcl_JABCRI010000001.1_prot_KAF8414313.1_2266)
   KEGG R00948

Subsystem: MetaCyc:starch biosynthesis